Cardiolipin Biosynthesis CL(16:0/16:0/16:1(9Z)/24:1(11Z)) (PW012436)

Organism: Saccharomyces cerevisiae S288C
Source: YMDB

Reactions of these enzymes among the pathway's metabolites:
1. PA(16:0/16:0) + hydron + Cytidine triphosphate => Pyrophosphate + CDP-DG(16:0/16:0); enzyme: Phosphatidate cytidylyltransferase (CDS1), Phosphatidate cytidylyltransferase, mitochondrial (TAM41)
2. CDP-DG(16:0/16:0) + Glycerol 3-phosphate => PGP(16:0/16:0) + hydron + Cytidine monophosphate; enzyme: CDP-diacylglycerol--glycerol-3-phosphate 3-phosphatidyltransferase (PGS1)
3. PGP(16:0/16:0) + water => phosphate + PG(16:0/16:0); enzyme: Phosphatidylglycerophosphatase GEP4, mitochondrial (GEP4)
4. PG(16:0/16:0) + CDP-DG(16:1(9Z)/24:1(11Z)) => Cytidine monophosphate + Hydrogen Ion + CL(16:0/16:0/16:1(9Z)/24:1(11Z)); enzyme: Cardiolipin synthase (CRD1)
5. CL(16:0/16:0/16:1(9Z)/24:1(11Z)) => 1-MLCL(0:0/16:0/16:0/16:0); enzyme: Cld1p (N1P9W4)
6. 2-MLCL(16:0/16:0/16:0/0:0) => CL(16:0/16:0/16:1(9Z)/24:1(11Z)); enzyme: Taz1p (N1NWI7)

Proteins:
Probable 1-acyl-sn-glycerol-3-phosphate acyltransferase (SLC1, YDL052C, P33333); Glycerol-3-phosphate O-acyltransferase 1 (GPT1, YBL011W, P32784); Glycerol-3-phosphate O-acyltransferase 2 (GPT2, YKR067W, P36148); Lysophospholipid acyltransferase (ALE1, YOR175C, Q08548); CDP-diacylglycerol--glycerol-3-phosphate 3-phosphatidyltransferase (PGS1, YCL004W, P25578); Phosphatidate cytidylyltransferase (CDS1, YBR029C, P38221); Cardiolipin synthase (CRD1, YDL142C, Q07560); Lipase 5 (TGL5, YOR081C, Q12043); Lipase 4 (TGL4, YKR089C, P36165); Phosphatidylglycerophosphatase GEP4, mitochondrial (GEP4, YHR100C, P38812); Taz1p (N1NWI7); Cld1p (N1P9W4); Mitochondrial distribution and morphology protein 35 (MDM35, YKL053C-A, O60200); Mitochondrial distribution and morphology protein 10 (MDM10, YAL010C, P18409); Maintenance of mitochondrial morphology protein 1 (MMM1, YLL006W, P41800); Mitochondrial distribution and morphology protein 34 (MDM34, YGL219C, P53083); Phosphatidate cytidylyltransferase, mitochondrial (TAM41, YGR046W, P53230); Protein UPS1, mitochondrial (UPS1, YLR193C, Q05776); Lysophosphatidic acid:oleoyl-CoA acyltransferase 1 (LOA1, YPR139C, Q06508); Mitochondrial distribution and morphology protein 12 (MDM12, YOL009C, Q92328)

Metabolites:
Coenzyme A; Glycerol 3-phosphate; Pyrophosphate; LPA(16:0/0:0); Cytidine triphosphate; Palmityl-CoA; Dihydroxyacetone phosphate; Cytidine monophosphate; NADPH; NADP; hexadec-2-enoyl-CoA; palmitoyl-CoA; hydron; water; phosphate; PA(16:0/16:0); PA(16:0/16:1(9Z)); CL(16:0/16:0/16:1(9Z)/24:1(11Z)); 1-MLCL(0:0/16:0/16:0/16:0); 2-MLCL(16:0/16:0/16:0/0:0); CDP-DG(16:0/16:0); CDP-DG(16:1(9Z)/24:1(11Z)); PGP(16:0/16:0); PG(16:0/16:0); Glycerone phosphate